communityA_657315_3_modelXA_742726_3_model (LuisSoares/MMinte): Reactions with no subsystem (part 13 of 13)
Organism: Roseburia intestinalis M50/1
2166 reactions and 1549 genes.

- → Protein biosynthesis in the cytosol_0. Protein biosynthesis, encoded by (fig|742726.3.peg.691) and (fig|742726.3.peg.2570) and (fig|742726.3.peg.2569) and (fig|742726.3.peg.2574) and (fig|742726.3.peg.2584) and (fig|742726.3.peg.1448) and (RefSeq.742726.3.ADLE01000018.CDS.20468.21940.rev or (fig|742726.3.peg.2675)) and (fig|742726.3.peg.2572) and (fig|742726.3.peg.2582) and (fig|742726.3.peg.2583) and (fig|742726.3.peg.2267) and ((fig|742726.3.peg.2454) or RefSeq.742726.3.ADLE01000015.CDS.345669.347057.rev) and ((fig|742726.3.peg.76) or RefSeq.742726.3.ADLE01000001.CDS.95489.97429.rev) and (fig|742726.3.peg.2048) and (fig|742726.3.peg.493) and (fig|742726.3.peg.2317) and (fig|742726.3.peg.2589) and (fig|742726.3.peg.2578) and (RefSeq.742726.3.ADLE01000018.CDS.99851.102622.rev or (fig|742726.3.peg.2747)) and (fig|742726.3.peg.2548) and (fig|742726.3.peg.2067) and (fig|742726.3.peg.2560) and (RefSeq.742726.3.ADLE01000009.CDS.70436.71455.rev or (fig|742726.3.peg.1588)) and unknown gene and ((fig|742726.3.peg.2719) or RefSeq.742726.3.ADLE01000018.CDS.69039.70421.fwd) and ((fig|742726.3.peg.1589) or RefSeq.742726.3.ADLE01000009.CDS.71614.72963.fwd) and (fig|742726.3.peg.2567) and (RefSeq.742726.3.ADLE01000001.CDS.458466.459434.fwd or (fig|742726.3.peg.429)) and (RefSeq.742726.3.ADLE01000011.CDS.86290.88044.rev or (fig|742726.3.peg.1714)) and (fig|742726.3.peg.2550) and (fig|742726.3.peg.2581) and (fig|742726.3.peg.2172) and (fig|742726.3.peg.2549) and (fig|742726.3.peg.2059) and (fig|742726.3.peg.1364) and (fig|742726.3.peg.74) and (fig|742726.3.peg.73) and (fig|742726.3.peg.1013) and (fig|742726.3.peg.2942) and (fig|742726.3.peg.2561) and (fig|742726.3.peg.2585) and RefSeq.742726.3.ADLE01000001.CDS.334319.335800.rev and unknown gene and (fig|742726.3.peg.1449) and (fig|742726.3.peg.2577) and (fig|742726.3.peg.2576) and ((fig|742726.3.peg.10) or RefSeq.742726.3.ADLE01000001.CDS.14645.18082.rev) and (fig|742726.3.peg.2591) and (RefSeq.742726.3.ADLE01000018.CDS.279902.281944.fwd or (fig|742726.3.peg.2883)) and (fig|742726.3.peg.2580) and (fig|742726.3.peg.2575) and (fig|742726.3.peg.2571) and unknown gene and (fig|742726.3.peg.2568) and (RefSeq.742726.3.ADLE01000007.CDS.111362.112723.rev or (fig|742726.3.peg.950)) and ((fig|742726.3.peg.643) or RefSeq.742726.3.ADLE01000001.CDS.720567.723185.rev) and (RefSeq.742726.3.ADLE01000015.CDS.43365.44888.fwd or (fig|742726.3.peg.2189)) and unknown gene and ((fig|742726.3.peg.1121) or RefSeq.742726.3.ADLE01000008.CDS.96393.99017.rev) and (fig|742726.3.peg.2060) and (fig|742726.3.peg.2573) and (fig|742726.3.peg.658) and (fig|742726.3.peg.2586) and (fig|742726.3.peg.2579) and (fig|742726.3.peg.2637) and unknown gene and (fig|742726.3.peg.2559) and (fig|742726.3.peg.1447) and (fig|742726.3.peg.2058) and ((fig|742726.3.peg.2677) or RefSeq.742726.3.ADLE01000018.CDS.22705.24498.rev) and (fig|742726.3.peg.2587) and (fig|742726.3.peg.2309) and (fig|742726.3.peg.2563) and (fig|742726.3.peg.1365) and (fig|742726.3.peg.1157) and (fig|742726.3.peg.2557) and (fig|742726.3.peg.2316).
- H2O + NAD + cis 2 Methyl 5 isopropylhexa 2 5 dienal ⇌ NADH + 2 H + cis 2 Methyl 5 isopropylhexa 2 5 dienoic acid in the cytosol_0. cis 2 Methyl 5 isopropylhexa 2 5 dienal dehydrogenase, encoded by (fig|742726.3.peg.2615) or RefSeq.742726.3.ADLE01000017.CDS.53283.54287.rev.
- ATP + N Acetyl L glutamate ⇌ ADP + n acetylglutamyl phosphate in the cytosol_0. ATP N acetyl L glutamate 5 phosphotransferase, encoded by ((fig|742726.3.peg.2598) or RefSeq.742726.3.ADLE01000017.CDS.31669.32442.rev) or ((fig|742726.3.peg.2598) or RefSeq.742726.3.ADLE01000017.CDS.31669.32442.rev).
- NADPH + H + n acetylglutamyl phosphate → NADP + Phosphate + 2 Acetamido 5 oxopentanoate in the cytosol_0. N acetyl L glutamate 5 semialdehyde NADP 5 oxidoreductase phosphrylating, encoded by (fig|742726.3.peg.2363) or RefSeq.742726.3.ADLE01000015.CDS.226406.227374.fwd.
- ACTN ⇌ S Acetoin in the cytosol_0. Acetoin racemase, encoded by (fig|742726.3.peg.359) or RefSeq.742726.3.ADLE01000001.CDS.368562.369212.rev.
- H2O + NAD + Imidazole acetaldehyde → NADH + 2 H + 4 Imidazoleacetate in the cytosol_0. Imidazole acetaldehyde NAD oxidoreductase, encoded by fig|742726.3.peg.1879.
- beta Alanyl CoA ⇌ NH3 + Acrylyl CoA in the cytosol_0. beta alanyl CoA ammonia lyase acryloyl CoA forming, encoded by RefSeq.742726.3.ADLE01000014.CDS.202392.203732.fwd or (fig|742726.3.peg.2087).
- NAD + 3 Isopropylmalate ⇌ NADH + H + 2 isopropyl 3 oxosuccinate in the cytosol_0. 3 Isopropylmalate NAD oxidoreductase, encoded by (RefSeq.742726.3.ADLE01000011.CDS.123407.124480.fwd or (fig|742726.3.peg.1743)) or (RefSeq.742726.3.ADLE01000011.CDS.123407.124480.fwd or (fig|742726.3.peg.1743)).
- H + 2 isopropyl 3 oxosuccinate → CO2 + 4MOP in the cytosol_0. R01652, encoded by RefSeq.742726.3.ADLE01000011.CDS.123407.124480.fwd or (fig|742726.3.peg.1743).
- ATP + 1 2 Diisohexadecanoyl sn glycerol ⇌ ADP + 1 2 diisohexadecanoyl sn glycerol 3 phosphate in the cytosol_0. isohexadecanoyl Diacylglycerol kinase, encoded by fig|742726.3.peg.2258.
- H2O + 2 Acyl sn glycero 3 phosphoglycerol tetradec 7 enoyl → H + Glycerophosphoglycerol + tetradecenoate in the cytosol_0. Lysophospholipase L2 2 acylglycerophosphoglycerol n C14 1, encoded by fig|742726.3.peg.1457.
- ATP + Mevalonic acid ⇌ ADP + H + 5 phosphomevalonate in the cytosol_0. ATP R mevalonate 5 phosphotransferase, encoded by fig|742726.3.peg.2860.
- NADH + H + 2E Octadecenoyl acp ⇌ NAD + Stearoyl acyl carrier protein in the cytosol_0. R07765, encoded by fig|742726.3.peg.464.
- H2O + Phytate ⇌ Phosphate + H + Inositol 1 2 3 5 6 pentakisphosphate in the cytosol_0. myo inositol hexakisphosphate 4 phosphohydrolase, encoded by (fig|742726.3.peg.1552) or (fig|742726.3.peg.392).
- UDP glucosamine ⇌ UDP galactosamine in the cytosol_0. UDPglucosamine 4 epimerase, encoded by (fig|742726.3.peg.2491) or RefSeq.742726.3.ADLE01000016.CDS.9250.10284.fwd.
- H + L 3 Cyanoalanine ⇌ CO2 + 3 Aminopropiononitrile in the cytosol_0. 3 cyano L alanine carboxy lyase 3 aminopropiononitrile forming, encoded by RefSeq_._742726_._3_._ADLE01000008_._CDS_._234677_._236353_._rev.
- 2 3 Dihydroxy 3 methylvalerate → H2O + 3MOP in the cytosol_0. 2 3 Dihydroxy 3 methylpentanoate hydro lyase, encoded by (fig|742726.3.peg.1068) or RefSeq.742726.3.ADLE01000008.CDS.35266.37092.rev.
- H2O + Inositol 4 phosphate → Phosphate + L Inositol in the cytosol_0. 1D myo Inositol 4 phosphate phosphohydrolase, encoded by fig|742726.3.peg.2050.
- NADH + CO2 + 2 Oxobutyrate ⇌ NAD + D erythro 3 Methylmalate in the cytosol_0. 2R 3S 3 methylmalate NAD oxidoreductase, encoded by RefSeq.742726.3.ADLE01000011.CDS.123407.124480.fwd or (fig|742726.3.peg.1743).
- H2O + ADPribose → AMP + 2 H + ribose 5 phosphate in the cytosol_0. ADP ribose ribophosphohydrolase, encoded by fig|742726.3.peg.2123.
- NADH + H + 2E Octenoyl acp → NAD + Octanoyl ACP in the cytosol_0. Octanoyl acyl carrier protein malonyl CoA C acyltransferasedecarboxylating oxoacyl and enoyl reducing, encoded by fig|742726.3.peg.464.
- H2O + Ureidoglycine ⇌ NH3 + Ureidoglycolate in the cytosol_0. Ureidoglycine aminohydrolase, encoded by fig|742726.3.peg.1854.
- H2O + NADP + 5 2 Formylethyl 4 6 dihydroxypicolinate ⇌ NADPH + 2 H + 5 2 Carboxyethyl 4 6 dihydroxypicolinate in the cytosol_0. R04917, encoded by (fig|742726.3.peg.2615) or RefSeq.742726.3.ADLE01000017.CDS.53283.54287.rev.
- H2O + NAD + 5 2 Formylethyl 4 6 dihydroxypicolinate ⇌ NADH + 2 H + 5 2 Carboxyethyl 4 6 dihydroxypicolinate in the cytosol_0. R04916, encoded by (fig|742726.3.peg.2615) or RefSeq.742726.3.ADLE01000017.CDS.53283.54287.rev.
- H2O + O Acylcarnitine ⇌ Carboxylic acid + H + Carnitine in the cytosol_0. O Acylcarnitine acylhydrolase, encoded by RefSeq_._742726_._3_._ADLE01000001_._CDS_._655447_._656181_._fwd.
- H2O + Amide ⇌ NH3 + Carboxylic acid in the cytosol_0. R06134, encoded by (fig|742726.3.peg.2601) or ((fig|742726.3.peg.1710) or (fig|742726.3.peg.561)) or (fig|742726.3.peg.1240) or (fig|742726.3.peg.1855).
- L methylmalonyl CoA ⇌ D methylmalonyl CoA in the cytosol_0. Methylmalonyl CoA epimerase, encoded by RefSeq.742726.3.ADLE01000001.CDS.447737.448150.rev or (fig|742726.3.peg.418).
- H + D methylmalonyl CoA → CO2 + Propionyl CoA in the cytosol_0. S methylmalonyl CoA carboxy lyase propanoyl CoA forming, encoded by (fig|742726.3.peg.414) or (fig|742726.3.peg.417).
- H2O + phosphoserine → Phosphate + L Serine in the cytosol_0. O phospho L serine phosphohydrolase, encoded by (fig|742726.3.peg.1552) or (fig|742726.3.peg.392).
- H2O + NAD + R Citronellal ⇌ NADH + 2 H + Citronellate in the cytosol_0. R08087, encoded by (fig|742726.3.peg.2615) or RefSeq.742726.3.ADLE01000017.CDS.53283.54287.rev.
- H2O + NAD + S Citronellal ⇌ NADH + 2 H + Citronellate in the cytosol_0. R08096, encoded by (fig|742726.3.peg.2615) or RefSeq.742726.3.ADLE01000017.CDS.53283.54287.rev.
- NADP + GDP L fucose ⇌ NADPH + H + GDP 4 dehydro D rhamnose in the cytosol_0. GDP L fucose NADP 4 oxidoreductase 3 5 epimerizing, encoded by fig|742726.3.peg.1761.
- ALCTT ⇌ 2 Oxo 3 hydroxyisovalerate in the cytosol_0. 2 Acetolactate methylmutase, encoded by RefSeq.742726.3.ADLE01000008.CDS.31131.32177.rev or (fig|742726.3.peg.1064).
- NADP + 2 3 Dihydroxy isovalerate ⇌ NADPH + H + 2 Oxo 3 hydroxyisovalerate in the cytosol_0. 2 3 Dihydroxy 3 methylbutanoate NADP oxidoreductase isomerizing, encoded by (RefSeq.742726.3.ADLE01000008.CDS.31131.32177.rev or (fig|742726.3.peg.1064)) or (RefSeq.742726.3.ADLE01000008.CDS.31131.32177.rev or (fig|742726.3.peg.1064)).
- ATP + L Lyxulose ⇌ ADP + H + L Xylulose 1 phosphate in the cytosol_0. ATP L xylulose 1 phosphotransferase, encoded by RefSeq.742726.3.ADLE01000007.CDS.185863.187344.rev or (fig|742726.3.peg.991).
- H2O + 5 Hydroxyisourate → CO2 + H + R Allantoin in the cytosol_0. R06063, encoded by unknown gene.
- H + 2 Hydroxy 3 carboxy 6 oxo 7 methylocta 2 4 dienoate ⇌ CO2 + 2 Hydroxy 6 oxo 7 methylocta 2 4 dienoate in the cytosol_0. 2 Hydroxy 3 carboxy 6 oxo 7 methylocta 2 4 dienoate carboxy lyase, encoded by RefSeq_._742726_._3_._ADLE01000008_._CDS_._234677_._236353_._rev.
- ATP + Viomycin ⇌ ADP + H + O Phosphoviomycin in the cytosol_0. ATP viomycin O phosphotransferase, encoded by fig|742726.3.peg.2258.
- H2O + Penam ⇌ H + Penicilloic acid in the cytosol_0. Penicillin hydrolase, encoded by fig|742726.3.peg.1136.
- ATP + CoA + Acetoacetate → PPi + AMP + H + Acetoacetyl CoA in the cytosol_0. Acetoacetate CoA ligase AMP forming, encoded by ((fig|742726.3.peg.1577) or (fig|742726.3.peg.2412) or (fig|742726.3.peg.2600)) and unknown gene.
- H2O + O2 + Cyclohexanamine ⇌ NH3 + H2O2 + Cyclohexanone in the cytosol_0. Cyclohexylamine oxygen oxidoreductase deaminating, encoded by RefSeq.742726.3.ADLE01000018.CDS.80262.81848.fwd or (fig|742726.3.peg.2729).
- H2O + Oleoyl CoA ⇌ CoA + 2 H + Oleate in the cytosol_0. Oleoyl CoA hydrolase, encoded by fig|742726.3.peg.2862.
- ATP + 1 2 Dianteisopentadecanoyl sn glycerol ⇌ ADP + 1 2 dianteisopentadecanoyl sn glycerol 3 phosphate in the cytosol_0. anteisopentadecanoyl Diacylglycerol kinase, encoded by fig|742726.3.peg.2258.
- H2O + Arachidonyl CoA ⇌ CoA + 2 H + Arachidonate in the cytosol_0. R08183, encoded by fig|742726.3.peg.2862.
- H2O + Icosanoyl CoA ⇌ CoA + 2 H + Arachidic acid in the cytosol_0. Icosanoyl CoA hydrolase, encoded by fig|742726.3.peg.2862.
- ATP + GTP ⇌ AMP + 2 H + Guanosine 5 triphosphate 3 diphosphate in the cytosol_0. ATP GTP 3 diphosphotransferase, encoded by (fig|742726.3.peg.1460) or (fig|742726.3.peg.821).
- H2O + O Phospho L homoserine → Phosphate + L Threonine in the cytosol_0. O phospho L homoserine phosphate lyase adding waterL threonine forming, encoded by RefSeq.742726.3.ADLE01000007.CDS.5493.6800.rev or (fig|742726.3.peg.875).
- H + 2 Hydroxyisophthalic acid ⇌ CO2 + SALC in the cytosol_0. R06925, encoded by RefSeq_._742726_._3_._ADLE01000008_._CDS_._234677_._236353_._rev.
- H2O + NAD + Salicylaldehyde ⇌ NADH + 2 H + SALC in the cytosol_0. salicylaldehyde NAD oxidoreductase, encoded by (fig|742726.3.peg.2615) or RefSeq.742726.3.ADLE01000017.CDS.53283.54287.rev.
- H2O + 4Z 7Z 10Z 13Z 16Z 19Z Docosahexaenoyl CoA ⇌ CoA + 2 H + Docosahexaenoic acid in the cytosol_0. R08180, encoded by fig|742726.3.peg.2862.
- L ribulose 5 phosphate ⇌ L Xylulose 5 phosphate in the cytosol_0. L ribulose 5 phosphate 3 epimerase, encoded by (fig|742726.3.peg.1724) or (fig|742726.3.peg.2373).
- NADH + H + Ubiquinone 8 → NAD + Ubiquinol 8 in the cytosol_0. dihydronicotinamide adenine dinucleotide coenzyme Q reductase, encoded by fig|742726.3.peg.79.
- H2O + 4 Phosphonooxy threonine → Phosphate + 4 Hydroxy L threonine in the cytosol_0. O Phospho 4 hydroxy L threonine phospho lyase adding water, encoded by RefSeq.742726.3.ADLE01000007.CDS.5493.6800.rev or (fig|742726.3.peg.875).
- H + 4 Hydroxy L threonine ⇌ CO2 + 3 Aminopropane 1 2 diol in the cytosol_0. R05087, encoded by RefSeq_._742726_._3_._ADLE01000008_._CDS_._234677_._236353_._rev.
- H2O + Thiamin → H + Toxopyrimidine + 4 Methyl 5 2 hydroxyethyl thiazole in the cytosol_0. Thiamin hydrolase, encoded by (fig|742726.3.peg.2705) or RefSeq.742726.3.ADLE01000018.CDS.52519.53328.fwd or (fig|742726.3.peg.2704) or RefSeq.742726.3.ADLE01000018.CDS.50357.52339.rev.
- H2O + 2 Acyl sn glycero 3 phosphoethanolamine tetradec 7 enoyl → H + Glycerophosphoethanolamine + tetradecenoate in the cytosol_0. Lysophospholipase L2 2 acylglycerophosphoethanolamine n C14 1, encoded by fig|742726.3.peg.1457.
- ADP + H + deoxyribose 5 phosphate ⇌ ATP + Thyminose in the cytosol_0. R02750, encoded by fig|742726.3.peg.2791.
- H + 4 Imidazolone 5 propanoate ⇌ H2O + Urocanate in the cytosol_0. 4 5 Dihydro 4 oxo 5 imidazolepropanoate hydro lyase, encoded by RefSeq_._742726_._3_._ADLE01000001_._CDS_._675867_._676760_._rev.
- ATP + Protein histidine ⇌ ADP + H + Protein N pros phosphohistidine in the cytosol_0. ATP protein L histidine Npi phosphotransferase, encoded by RefSeq.742726.3.ADLE01000015.CDS.72343.73551.fwd or (fig|742726.3.peg.2221).
- H + 4 Coumarate ⇌ CO2 + 4 Vinylphenol in the cytosol_0. phenylacrylic acid decarboxylase, encoded by RefSeq_._742726_._3_._ADLE01000008_._CDS_._234677_._236353_._rev.
- Violaxanthin ⇌ Neoxanthin in the cytosol_0. violaxanthin neoxanthin isomerase epoxide opening, encoded by fig|742726.3.peg.1592.
- Z Phenylacetaldehyde oxime ⇌ H2O + Benzyl cyanide in the cytosol_0. Z phenylacetaldehyde oxime hydro lyase, encoded by RefSeq.742726.3.ADLE01000001.CDS.706900.709368.fwd or (fig|742726.3.peg.630).
- ATP + CoA + fa1 → PPi + AMP + fa1coa in the cytosol_0. FACOAL140ISO, encoded by (fig|742726.3.peg.1577) or (fig|742726.3.peg.2412) or (fig|742726.3.peg.2600).
- ATP + Ins1 4 5P3 ⇌ ADP + Inositol 1 3 4 5 tetrakisphosphate in the cytosol_0. ATP 1D myo inositol 1 4 5 trisphosphate 3 phosphotransferase, encoded by RefSeq.742726.3.ADLE01000001.CDS.126242.127342.fwd or (fig|742726.3.peg.99).
- NADP + L Malate → NADPH + CO2 + Pyruvate in the cytosol_0. S Malate NADP oxidoreductaseoxaloacetate decarboxylating, encoded by (fig|742726.3.peg.1402) or (fig|742726.3.peg.1403).
- H + Benzylpenicilloic acid ⇌ H2O + Penicillin G in the cytosol_0. R04318, encoded by fig|742726.3.peg.1136.
- H + 3 Hydroxy L kynurenine ⇌ CO2 + 3 Hydroxykynurenamine in the cytosol_0. R04172, encoded by RefSeq_._742726_._3_._ADLE01000008_._CDS_._234677_._236353_._rev.
- H2O + 2 Phosphoglycolate → Phosphate + Glycolate in the cytosol_0. 2 Phosphoglycolate phosphohydrolase, encoded by fig|742726.3.peg.1906.
- H2O + Chitobiose → 2 N Acetyl D glucosamine in the cytosol_0. chitobiose N acetylglucosaminohydrolase, encoded by (fig|742726.3.peg.2835) or (fig|742726.3.peg.2280) or (fig|742726.3.peg.513) or (fig|742726.3.peg.101) or (fig|742726.3.peg.379) or (fig|742726.3.peg.2312) or (fig|742726.3.peg.2904) or (fig|742726.3.peg.2614) or (fig|742726.3.peg.2964) or (fig|742726.3.peg.380) or (fig|742726.3.peg.2975) or (fig|742726.3.peg.308).
- Retinol + Acyl CoA ⇌ CoA + H + Retinyl ester in the cytosol_0. Acyl CoA retinol O acyltransferase, encoded by (fig|742726.3.peg.2220) or RefSeq.742726.3.ADLE01000015.CDS.71319.72326.fwd.
- H2O + 2 3 Cyclic AMP → H + 3 AMP in the cytosol_0. 2 3 Cyclic AMP 3 nucleotidohydrolase, encoded by RefSeq_._742726_._3_._ADLE01000015_._CDS_._363657_._365198_._rev.
- NADH + H + 4 methyl trans pent 2 enoyl ACP → NAD + 4 methyl pentanoyl ACP in the cytosol_0. 4 methyl trans pent 2 enoyl ACP NAD oxidoreductase A specific, encoded by fig|742726.3.peg.464.
- Phosphate + H + GDP L galactose ⇌ GDP + L Galactose 1 phosphate in the cytosol_0. R07678, encoded by fig|742726.3.peg.2502.
- NADP + Acetoacetate + CoM ⇌ NADPH + CO2 + 2 Oxopropyl CoM in the cytosol_0. 2 mercaptoethanesulfonate acetoacetate NADP oxidoreductase decarboxylating, encoded by RefSeq_._742726_._3_._ADLE01000008_._CDS_._385878_._386825_._rev.
- NADH + H + 12 methyl trans tridec 2 enoyl ACP → NAD + 12 methyl tridecanoyl ACP in the cytosol_0. 12 methyl trans tridec 2 enoyl ACP NAD oxidoreductase A specific, encoded by fig|742726.3.peg.464.
- H2O + Hydrouracil → H + 3 Ureidopropanoate in the cytosol_0. 5 6 Dihydrouracil amidohydrolase, encoded by fig|742726.3.peg.1136.
- Protein serine ⇌ Protein D serine in the cytosol_0. Protein L serine epimerase, encoded by (fig|742726.3.peg.2072) or RefSeq.742726.3.ADLE01000014.CDS.189777.190622.rev.
- H2O + 2 3 Cyclic GMP → H + Gp in the cytosol_0. 2 3 Cyclic GMP 3 nucleotidohydrolase, encoded by RefSeq_._742726_._3_._ADLE01000015_._CDS_._363657_._365198_._rev.
- H + 4 Carboxymuconolactone → CO2 + 3 oxoadipate enol lactone in the cytosol_0. 4 Carboxymuconolactone carboxy lyase, encoded by (fig|742726.3.peg.2115) or (fig|742726.3.peg.2640).
- H2O + NADP + 4 Aminobutanal → NADPH + 2 H + GABA in the cytosol_0. 4 Aminobutyraldehyde NAD oxidoreductase, encoded by fig|742726.3.peg.1879.
- ATP + CoA + fa11 → PPi + AMP + fa11coa in the cytosol_0. FACOAL170ISO, encoded by (fig|742726.3.peg.1577) or (fig|742726.3.peg.2412) or (fig|742726.3.peg.2600).
- H2O + H + L 2 Lysophosphatidylethanolamine → Glycerophosphoethanolamine + ocdca in the cytosol_0. Lysophospholipase L1 2 acylglycerophosphoethanolamine n C18 0 periplasm, encoded by fig|742726.3.peg.1457.
- NADH + H + 2E Hexadecenoyl acp → NAD + hexadecanoyl acp in the cytosol_0. Hexadecanoyl acyl carrier protein malonyl CoA C acyltransferasedecarboxylating oxoacyl and enoyl reducing, encoded by fig|742726.3.peg.464.
- H2O + NAD + 4 Aminobutanal → NADH + 2 H + GABA in the cytosol_0. 4 aminobutanal NAD 1 oxidoreductase, encoded by (fig|742726.3.peg.1879) or ((fig|742726.3.peg.2615) or RefSeq.742726.3.ADLE01000017.CDS.53283.54287.rev).
- NADH + 2 H + 2E Tetradecenoyl acp → NAD + Myristoyl ACP in the cytosol_0. Tetradecanoyl acyl carrier protein malonyl CoA C acyltransferasedecarboxylating oxoacyl and enoyl reducing, encoded by fig|742726.3.peg.464.
- H2O + S Methyl 3 phospho 1 thio D glycerate ⇌ Phosphate + H + S Methyl 1 thio D glycerate in the cytosol_0. S Methyl 3 phospho 1 thio D glycerate phosphohydrolase, encoded by fig|742726.3.peg.1906.
- H2O + dAMP → Phosphate + Deoxyadenosine in the cytosol_0. 2 Deoxyadenosine 5 monophosphate phosphohydrolase, encoded by (fig|742726.3.peg.2310) or (fig|742726.3.peg.2311).
- ATP + NAD ⇌ NADP + ADP + H in the cytosol_0. ATP NAD 2 phosphotransferase, encoded by fig|742726.3.peg.2429.
- H2O + NAD + gamma glutamyl gamma butyraldehyde → NADH + 2 H + gamma Glutamyl GABA in the cytosol_0. R07417, encoded by (fig|742726.3.peg.2615) or RefSeq.742726.3.ADLE01000017.CDS.53283.54287.rev.
- ATP + CoA + fa3 → PPi + AMP + fa3coa in the cytosol_0. FACOAL150ISO, encoded by (fig|742726.3.peg.1577) or (fig|742726.3.peg.2412) or (fig|742726.3.peg.2600).
- NADPH + H + N2 Acetyl L aminoadipyl delta phosphate → NADP + Phosphate + N2 Acetyl L aminoadipate semialdehyde in the cytosol_0. RXN 5183c, encoded by (fig|742726.3.peg.2615) or RefSeq.742726.3.ADLE01000017.CDS.53283.54287.rev.
- H2O + Stachyose → Galactose + Melitose in the cytosol_0. R03634, encoded by (fig|742726.3.peg.2381) or (fig|742726.3.peg.2374) or (fig|742726.3.peg.937).
- H2O + Melitose → Sucrose + Galactose in the cytosol_0. Raffinose galactohydrolase, encoded by (fig|742726.3.peg.2381) or (fig|742726.3.peg.2374) or (fig|742726.3.peg.937).
- H2O + Sucrose → D Glucose + D Fructose in the cytosol_0. sucrose glucohydrolase, encoded by (fig|742726.3.peg.315) or (fig|742726.3.peg.53).
- H2O + NAD + o Formylbenzoic acid ⇌ NADH + 2 H + Phthalate in the cytosol_0. 2 formylbenzoate NAD oxidoreductase, encoded by (fig|742726.3.peg.2615) or RefSeq.742726.3.ADLE01000017.CDS.53283.54287.rev.
- NADP + dTDP rhamnose ⇌ NADPH + H + dTDP 4 oxo L rhamnose in the cytosol_0. dTDP 6 deoxy L mannose NADP 4 oxidoreductase, encoded by ((fig|742726.3.peg.397) or RefSeq.742726.3.ADLE01000001.CDS.425408.426277.fwd) or ((fig|742726.3.peg.397) or RefSeq.742726.3.ADLE01000001.CDS.425408.426277.fwd).
- dTDP 4 oxo 6 deoxy D glucose ⇌ dTDP 4 oxo L rhamnose in the cytosol_0. dTDP 4 dehydro 6 deoxy D glucose 3 5 epimerase, encoded by RefSeq.742726.3.ADLE01000017.CDS.25513.26133.rev or (fig|742726.3.peg.2592).
- NAD + Dihydrolipoamide ⇌ NADH + H + Lipoamide in the cytosol_0. Dihydrolipoamide NAD oxidoreductase, encoded by fig|742726.3.peg.1533.
- H2O + NAD + 4 Hydroxymethylsalicylaldehyde ⇌ NADH + 2 H + 4 Hydroxymethylsalicylate in the cytosol_0. R06935, encoded by (fig|742726.3.peg.2615) or RefSeq.742726.3.ADLE01000017.CDS.53283.54287.rev.
- H2O + 2 tetradec 7 enoyl sn glycerol 3 phosphate → 2 H + Glycerol 3 phosphate + tetradecenoate in the cytosol_0. Lysophospholipase L2 2 acylglycerophosphotidate n C14 1, encoded by fig|742726.3.peg.1457.
- H2O + Biuret ⇌ NH3 + Allophanate in the cytosol_0. biuret amidohydrolase, encoded by RefSeq.742726.3.ADLE01000001.CDS.685274.685840.rev or (fig|742726.3.peg.609).
- 3 H + Precorrin 8 ⇌ Hydrogenobyrinate in the cytosol_0. Precorrin 8X 11 12 methylmutase, encoded by fig|742726.3.peg.402.
- 5 Aminopentanoate + Lipoate ⇌ D Proline + Dihydrolipoate in the cytosol_0. 5 Aminopentanoate lipoate oxidoreductase cyclizing, encoded by RefSeq_._742726_._3_._ADLE01000008_._CDS_._80205_._81101_._fwd.
- ATP + 1 2 Diacyl sn glycerol didodecanoyl ⇌ ADP + 1 2 didodecanoyl sn glycerol 3 phosphate in the cytosol_0. diacylglycerol kinase n C12 0, encoded by fig|742726.3.peg.2258.
- H2O + N Substituted aminoacyl tRNA ⇌ H + tRNA + N Substituted amino acid in the cytosol_0. Aminoacyl tRNA aminoacylhydrolase, encoded by fig|742726.3.peg.2662.
- H2O + 8 11 14 Icosatrienoyl CoA ⇌ CoA + 2 H + 8 11 14 Icosatrienoate in the cytosol_0. R08182, encoded by fig|742726.3.peg.2862.
- L Rhamnose ⇌ L Rhamnulose in the cytosol_0. L Rhamnose ketol isomerase, encoded by ((fig|742726.3.peg.990) or RefSeq.742726.3.ADLE01000007.CDS.184586.185845.rev) or ((fig|742726.3.peg.990) or RefSeq.742726.3.ADLE01000007.CDS.184586.185845.rev).
- ATP + L Rhamnulose ⇌ ADP + H + L Rhamnulose 1 phosphate in the cytosol_0. ATP L rhamnulose 1 phosphotransferase, encoded by RefSeq.742726.3.ADLE01000007.CDS.185863.187344.rev or (fig|742726.3.peg.991).
- Methylisocitrate ⇌ H2O + cis 2 Methylaconitate in the cytosol_0. 2S 3R 3 Hydroxybutane 1 2 3 tricarboxylate hydro lyase, encoded by fig|742726.3.peg.914.
- H2O + H + 5 Deoxy 5 fluorocytidine ⇌ NH3 + Doxifluridine in the cytosol_0. 5 deoxy 5 fluorocytidine aminohydrolase, encoded by fig|742726.3.peg.1351.
- H2O + 5 Hydroxyisourate → H + 5 Hydroxy 2 oxo 4 ureido 2 5 dihydro 1H imidazole 5 carboxylate in the cytosol_0. 5 hydroxyisourate amidohydrolase, encoded by fig|742726.3.peg.2407.
- 5 Hydroxy 2 oxo 4 ureido 2 5 dihydro 1H imidazole 5 carboxylate → CO2 + R Allantoin in the cytosol_0. R06605, encoded by unknown gene.
- 5 Hydroxy 2 oxo 4 ureido 2 5 dihydro 1H imidazole 5 carboxylate → CO2 + Allantoin in the cytosol_0. 2 oxo 4 hydroxy 4 carboxy 5 ureidoimidazoline decarboxylase, encoded by RefSeq_._742726_._3_._ADLE01000008_._CDS_._234677_._236353_._rev.
- NADH + H + 8 methyl trans non 2 enoyl ACP → NAD + 8 methyl nonanoyl ACP in the cytosol_0. 8 methyl trans non 2 enoyl ACP NAD oxidoreductase A specific, encoded by fig|742726.3.peg.464.
- 2 Dehydro 3 deoxy L pentonate → H2O + 2 5 Dioxopentanoate in the cytosol_0. 2 Dehydro 3 deoxy L arabinonate hydro lyase, encoded by (fig|742726.3.peg.1762) or RefSeq.742726.3.ADLE01000011.CDS.141813.142901.rev.
- NH3 + 2 5 Dioxopentanoate → H2O + H + 1 Pyrroline 4 hydroxy 2 carboxylate in the cytosol_0. 1 Pyrroline 4 hydroxy 2 carboxylate aminohydrolase decyclizing, encoded by fig|742726.3.peg.2081.
- Succinyl CoA + L Homoserine → CoA + O Succinyl L homoserine in the cytosol_0. Succinyl CoA L homoserine O succinyltransferase, encoded by RefSeq.742726.3.ADLE01000001.CDS.665409.666326.fwd or (fig|742726.3.peg.593).
- Phosphate + Glycogen ⇌ Glucose 1 phosphate + glycogenn 1 in the cytosol_0. 1 4 alpha glucan branching enzyme, encoded by fig|742726.3.peg.1523.
- Glucose 1 phosphate + TTP ⇌ PPi + dTDPglucose in the cytosol_0. dTTP alpha D glucose 1 phosphate thymidylyltransferase, encoded by (fig|742726.3.peg.1079) or (fig|742726.3.peg.2595) or RefSeq.742726.3.ADLE01000008.CDS.51589.52467.fwd.
- dTDPglucose → H2O + dTDP 4 oxo 6 deoxy D glucose in the cytosol_0. dTDPglucose 4 6 hydro lyase, encoded by (fig|742726.3.peg.1078) or RefSeq.742726.3.ADLE01000008.CDS.50364.51566.fwd.
- GTP + Glucose 1 phosphate ⇌ PPi + GDP glucose in the cytosol_0. GTP alpha D glucose 1 phosphate guanylyltransferase, encoded by (fig|742726.3.peg.711) or RefSeq.742726.3.ADLE01000001.CDS.795227.795967.fwd.
- 9 cis Neoxanthin ⇌ 9 cis Violaxanthin in the cytosol_0. violaxanthin neoxanthin isomerase epoxide opening, encoded by fig|742726.3.peg.1592.
- ATP + D Galacturonate ⇌ ADP + H + D Galacturonate 1 phosphate in the cytosol_0. ATP D galacturonate 1 phosphotransferase, encoded by RefSeq.742726.3.ADLE01000015.CDS.13114.13725.fwd or (fig|742726.3.peg.2798).
- H2O + 5 Hydroxyisourate → CO2 + H + Allantoin in the cytosol_0. R06064, encoded by unknown gene.
- NADH + H + 2E Hexenoyl acp → NAD + Hexanoyl ACP in the cytosol_0. Hexanoyl acyl carrier protein malonyl CoA C acyltransferasedecarboxylating oxoacyl and enoyl reducing, encoded by fig|742726.3.peg.464.
- H2O + 4 Nitrophenyl phosphate → Phosphate + PNP in the cytosol_0. 4 Nitrophenyl phosphate phosphohydrolase, encoded by (fig|742726.3.peg.1812) or (fig|742726.3.peg.2410) or (fig|742726.3.peg.2525).
- S Dihydroorotate + Ubiquinone 8 → Orotate + Ubiquinol 8 in the cytosol_0. S dihydroorotate quinone oxidoreductase, encoded by RefSeq_._742726_._3_._ADLE01000011_._CDS_._34551_._35465_._rev.
- H2O + Monoamide of a dicarboxylic acid ⇌ NH3 + Dicarboxylate in the cytosol_0. Monoamide of a dicarboxylic acid amidohydrolase, encoded by fig|742726.3.peg.1240.
- H2O + Dihydrothymine → H + 3 Ureidoisobutyrate in the cytosol_0. 5 6 Dihydrothymine amidohydrolase, encoded by fig|742726.3.peg.1136.
- H2O + GTP → Formamidopyrimidine nucleoside triphosphate in the cytosol_0. GTP 8 9 hydrolase, encoded by fig|742726.3.peg.67.
- NADP + Protein dithiol ⇌ NADPH + H + Protein disulfide in the cytosol_0. protein dithiol NADP oxidoreductase, encoded by fig|742726.3.peg.1598.
- D mannose 6 phosphate ⇌ D Mannose1 phosphate in the cytosol_0. D mannose 6 phosphate 1 6 phosphomutase, encoded by fig|742726.3.peg.1602.
- GTP + D Mannose1 phosphate ⇌ PPi + GDP mannose in the cytosol_0. GTP alpha D mannose 1 phosphate guanylyltransferase, encoded by (fig|742726.3.peg.2770) or (fig|742726.3.peg.2770).
- H2O + Cystathionine → NH3 + Pyruvate + Homocysteine in the cytosol_0. Cystathionine L homocysteine lyase deaminating, encoded by fig|742726.3.peg.1122.
- NADH + H + trans Octodec 2 enoyl ACP → NAD + Octodecanoyl ACP in the cytosol_0. trans Octodec 2 enoyl ACP NAD oxidoreductase A specific, encoded by fig|742726.3.peg.464.
- NADH + FAD + 2 H ⇌ NAD + FADH2 in the cytosol_0. FADH2 NAD oxidoreductase, encoded by fig|742726.3.peg.538.
- Glucuronate ⇌ D Fructuronate in the cytosol_0. D glucuronate aldose ketose isomerase, encoded by RefSeq_._742726_._3_._ADLE01000011_._CDS_._10848_._11591_._fwd.
- ATP + 1 2 Diisotetradecanoyl sn glycerol ⇌ ADP + 1 2 diisotetradecanoyl sn glycerol 3 phosphate in the cytosol_0. isotetradecanoyl Diacylglycerol kinase, encoded by fig|742726.3.peg.2258.
- O2 + L Galactono 1 4 lactone ⇌ H2O2 + L Ascorbate + H in the cytosol_0. L Galactono 1 4 lactone oxygen 3 oxidoreductase, encoded by fig|742726.3.peg.2007.
- NADPH + H + ALCTT ⇌ NADP + 2 3 Dihydroxy isovalerate in the cytosol_0. 2 3 Dihydroxy 3 methylbutanoate NADP oxidoreductase isomerizing, encoded by (RefSeq.742726.3.ADLE01000008.CDS.31131.32177.rev or (fig|742726.3.peg.1064)) or (RefSeq.742726.3.ADLE01000008.CDS.31131.32177.rev or (fig|742726.3.peg.1064)).
- 2 3 Dihydroxy isovalerate → H2O + 3 Methyl 2 oxobutanoate in the cytosol_0. 2 3 Dihydroxy 3 methylbutanoate hydro lyase, encoded by (fig|742726.3.peg.1068) or RefSeq.742726.3.ADLE01000008.CDS.35266.37092.rev.
- S Alkyl L cysteine S oxide ⇌ Dehydroalanine + Alkyl sulfenate in the cytosol_0. S Alkyl L cysteine S oxide alkyl sulfenate lyase, encoded by fig|742726.3.peg.1122.
- ATP + 1 2 Diacyl sn glycerol ditetradecanoyl ⇌ ADP + 1 2 ditetradecanoyl sn glycerol 3 phosphate in the cytosol_0. diacylglycerol kinase n C14 0, encoded by fig|742726.3.peg.2258.
- H2O + gamma Linolenoyl CoA ⇌ CoA + 2 H + Gamolenic acid in the cytosol_0. R08181, encoded by fig|742726.3.peg.2862.
- ATP + 1 2 Diacyl sn glycerol dihexadec 9 enoyl ⇌ ADP + 1 2 dihexadec 9 enoyl sn glycerol 3 phosphate in the cytosol_0. diacylglycerol kinase n C16 1, encoded by fig|742726.3.peg.2258.
- H2O + Manninotriose → Galactose + Melibiose in the cytosol_0. R05549, encoded by (fig|742726.3.peg.2381) or (fig|742726.3.peg.2374) or (fig|742726.3.peg.937).
- H2O + 2 3 Dioxo L gulonate ⇌ CO2 + L Lyxonate in the cytosol_0. R04784, encoded by RefSeq_._742726_._3_._ADLE01000008_._CDS_._234677_._236353_._rev.
- 8 H + Nitrite + 6 Reducedferredoxin → 2 H2O + NH3 + 6 Oxidizedferredoxin in the cytosol_0. Ammonia ferredoxin oxidoreductase, encoded by unknown gene.
- Heme + 2 H → Protoporphyrin + Fe2 in the cytosol_0. protoheme ferro lyase protoporphyrin forming, encoded by unknown gene.
- 6 H2O + 2 Protoporphyrin → 3 O2 + 2 ProtoporphyrinogenIX in the cytosol_0. protoporphyrinogen IX oxygen oxidoreductase, encoded by unknown gene.
- 2 H2O + 2 CO2 + ProtoporphyrinogenIX → O2 + 2 H + CoproporphyrinogenIII in the cytosol_0. Coproporphyrinogen oxygen oxidoreductasedecarboxylating, encoded by unknown gene.
- 4 CO2 + CoproporphyrinogenIII → 4 H + UroporphyrinogenIII in the cytosol_0. Uroporphyrinogen III carboxy lyase, encoded by unknown gene.
- ADP D glycero D manno heptose → ADP L glycero D manno heptose in the cytosol_0. ADP D glycero D manno heptose 6 epimerase, encoded by unknown gene.
- H2O + NAD + L Isoleucine → NADH + NH3 + H + 3MOP in the cytosol_0. L Isoleucine NAD oxidoreductasedeaminating, encoded by unknown gene.
- ATP + Glucose 1 phosphate ⇌ PPi + ADPglucose in the cytosol_0. ATP alpha D glucose 1 phosphate adenylyltransferase, encoded by ((fig|657315.3.peg.2635) or RefSeq.657315.3.FP929049.CDS.1552755.1554005.fwd or (fig|657315.3.peg.2634)) and unknown gene.
- ADPglucose + glycogenn 1 ⇌ ADP + Glycogen in the cytosol_0. glycogen synthase ADPGlc, encoded by (fig|657315.3.peg.3383) or (fig|657315.3.peg.3629).
- Phosphate + Glycogen ⇌ Glucose 1 phosphate + glycogenn 1 in the cytosol_0. 1 4 alpha glucan branching enzyme, encoded by (fig|657315.3.peg.1979) or (fig|657315.3.peg.1726).
- Glucose 1 phosphate + TTP ⇌ PPi + dTDPglucose in the cytosol_0. dTTP alpha D glucose 1 phosphate thymidylyltransferase, encoded by (fig|657315.3.peg.1485) or RefSeq.657315.3.FP929049.CDS.431573.432451.fwd.
- dTDPglucose → H2O + dTDP 4 oxo 6 deoxy D glucose in the cytosol_0. dTDPglucose 4 6 hydro lyase, encoded by (fig|657315.3.peg.1520) or (fig|657315.3.peg.1484) or RefSeq.657315.3.FP929049.CDS.430286.431368.fwd.
- H2O + Nicotinamide ribonucleotide → Phosphate + N Ribosylnicotinamide in the cytosol_0. Nicotinamide ribonucleotide phosphohydrolase, encoded by fig|657315.3.peg.632.
- ATP + N Ribosylnicotinamide ⇌ ADP + H + Nicotinamide ribonucleotide in the cytosol_0. ATP N ribosylnicotinamide 5 phosphotransferase, encoded by fig|657315.3.peg.3302.
- ATP + Nicotinamide ribonucleotide ⇌ NAD + PPi in the cytosol_0. ATP nicotinamide nucleotide adenylyltransferase, encoded by RefSeq.657315.3.FP929049.CDS.830593.831930.fwd or (fig|657315.3.peg.3452).
- H2O + Sedoheptulose 1 7 bisphosphate → Phosphate + Sedoheptulose7 phosphate in the cytosol_0. Sedoheptulose 1 7 bisphosphate 1 phosphohydrolase, encoded by fig|657315.3.peg.1119.
- ATP + Sedoheptulose7 phosphate ⇌ ADP + H + Sedoheptulose 1 7 bisphosphate in the cytosol_0. ATP Sedoheptulose 7 phosphate 1 phosphotransferase, encoded by (fig|657315.3.peg.2075) or (fig|657315.3.peg.2074) or (fig|657315.3.peg.1313) or RefSeq.657315.3.FP929049.CDS.4099423.4100496.fwd or (fig|657315.3.peg.957) or RefSeq.657315.3.FP929049.CDS.3730180.3731154.fwd.
- Sedoheptulose7 phosphate → D Glycero D manno heptose7 phosphate in the cytosol_0. D glycero beta D manno heptose 7 phosphate aldose ketose isomerase, encoded by unknown gene.
- ATP + D Glycero D manno heptose7 phosphate → ADP + H + D Glycero D manno heptose1 7 bisphosphate in the cytosol_0. ATP D glycero beta D manno heptose 7 phosphate 1 phosphotransferase, encoded by unknown gene.
- H2O + D Glycero D manno heptose1 7 bisphosphate → Phosphate + D Glycero D manno heptose1 phosphate in the cytosol_0. D glycero beta D manno heptose 1 7 bisphosphate 7 phosphohydrolase, encoded by unknown gene.
- ATP + D Glycero D manno heptose1 phosphate → PPi + ADP D glycero D manno heptose in the cytosol_0. ATP D glycero beta D manno heptose 1 phosphate adenylyltransferase, encoded by unknown gene.
- H2O + Nicotinamide ribonucleotide → Phosphate + N Ribosylnicotinamide in the cytosol_0. Nicotinamide ribonucleotide phosphohydrolase, encoded by (fig|742726.3.peg.2310) or (fig|742726.3.peg.2311).
- ATP + N Ribosylnicotinamide ⇌ ADP + H + Nicotinamide ribonucleotide in the cytosol_0. ATP N ribosylnicotinamide 5 phosphotransferase, encoded by fig|742726.3.peg.2825.
- ATP + Nicotinamide ribonucleotide ⇌ NAD + PPi in the cytosol_0. ATP nicotinamide nucleotide adenylyltransferase, encoded by (fig|742726.3.peg.2770) or (fig|742726.3.peg.1796).
- H2O + Sedoheptulose 1 7 bisphosphate → Phosphate + Sedoheptulose7 phosphate in the cytosol_0. Sedoheptulose 1 7 bisphosphate 1 phosphohydrolase, encoded by RefSeq.742726.3.ADLE01000014.CDS.123343.124470.rev or (fig|742726.3.peg.2010).
- ATP + Sedoheptulose7 phosphate ⇌ ADP + H + Sedoheptulose 1 7 bisphosphate in the cytosol_0. ATP Sedoheptulose 7 phosphate 1 phosphotransferase, encoded by fig|742726.3.peg.820.
- Sedoheptulose7 phosphate → D Glycero D manno heptose7 phosphate in the cytosol_0. D glycero beta D manno heptose 7 phosphate aldose ketose isomerase, encoded by unknown gene.
- ATP + D Glycero D manno heptose7 phosphate → ADP + H + D Glycero D manno heptose1 7 bisphosphate in the cytosol_0. ATP D glycero beta D manno heptose 7 phosphate 1 phosphotransferase, encoded by unknown gene.
- H2O + D Glycero D manno heptose1 7 bisphosphate → Phosphate + D Glycero D manno heptose1 phosphate in the cytosol_0. D glycero beta D manno heptose 1 7 bisphosphate 7 phosphohydrolase, encoded by unknown gene.
- ATP + D Glycero D manno heptose1 phosphate → PPi + ADP D glycero D manno heptose in the cytosol_0. ATP D glycero beta D manno heptose 1 phosphate adenylyltransferase, encoded by unknown gene.